One subsystem of SRR9205543.asm1 (Gibbons-Lab/2021_microbiome_course_data), a genome-scale metabolic model of an organism or community that the file does not name: 65 reactions and 10 genes.
The model file names no subsystems; reactions are grouped by the subsystem or pathway that their identifiers have in BiGG, VMH, KEGG or MetaCyc, so a group may be only a fragment of its pathway.

reaction | equation | compartment | EC | gene rule | PMID
3 hydroxyacyl CoA dehydratase  3 hydroxynonanoyl CoA | H2O + Nona 2 enoyl CoA <=> 3 Hydroxynonanoyl CoA | cytosol | - | k141_23_87 | -
3 hydroxyacyl CoA dehydrogenase  3 oxononaryl CoA | 3 Hydroxynonanoyl CoA + NAD+ => 3 Oxononanoyl CoA + H+ + NADH | cytosol | - | - | -
Acetyl CoA C acyltransferase  3 oxononaryl CoA | 3 Oxononanoyl CoA + CoA => Acetyl-CoA + Heptanoyl-COA | cytosol | - | - | -
Acyl CoA dehydrogenase  heptanoyl CoA | FAD + Heptanoyl-COA + 2 H+ <=> FADH2 + Hep 2 enoyl CoA | cytosol | - | - | -
3 hydroxyacyl CoA dehydratase  3 hydroxyheptanoyl CoA | H2O + Hep 2 enoyl CoA <=> 3 Hydroxyheptanoyl CoA | cytosol | - | k141_23_87 | -
3 hydroxyacyl CoA dehydrogenase   3 oxoheptaryl CoA | 3 Hydroxyheptanoyl CoA + NAD+ => 3 oxoheptanoyl CoA + H+ + NADH | cytosol | - | - | -
Acetyl CoA C acyltransferase  3 oxoheptaryl CoA | 3 oxoheptanoyl CoA + CoA => Acetyl-CoA + Pentanoyl-CoA | cytosol | - | - | -
Fatty acid CoA thioesterase  pentanoate | H2O + Pentanoyl-CoA => CoA + H+ + Pentanoate | cytosol | - | - | -
Fatty acid  CoA ligase  pentanoate | ATP + CoA + Pentanoate => AMP + Diphosphate + Pentanoyl-CoA | cytosol | - | k141_46_119 | -
Fatty acid CoA thioesterase  heptanoate | H2O + Heptanoyl-COA => CoA + H+ + Heptanoate | cytosol | - | - | -
Acyl-CoA synthetase (7:0) | ATP + CoA + Heptanoate => AMP + Heptanoyl-COA + Diphosphate | cytosol | - | k141_46_119 or k141_88_198 | -
3 hydroxyacyl CoA dehydratase  3 hydroxyphenyldecanoyl CoA | H2O + Phenyl deca 2 enoyl CoA <=> 3 Hydroxyphenyldecanoyl CoA | cytosol | - | k141_23_87 | -
3 hydroxyacyl CoA dehydrogenase  3 oxophenydecanoyl CoA | 3 Hydroxyphenyldecanoyl CoA + NAD+ => 3 Oxophenyldecanoyl CoA + H+ + NADH | cytosol | - | - | -
3 hydroxyacyl CoA dehydratase  3 hydroxyphenylnonanoyl CoA | H2O + Phenyl nona 2 enoyl CoA <=> 3 Hydroxyphenylnonanoyl CoA | cytosol | - | k141_23_87 | -
3 hydroxyacyl CoA dehydrogenase  3 oxophenynonanoyl CoA | 3 Hydroxyphenylnonanoyl CoA + NAD+ => 3 Oxophenylnonanoyl CoA + H+ + NADH | cytosol | - | - | -
3 hydroxyacyl CoA dehydratase  3 hydroxyphenyloctanoyl CoA | H2O + Phenyl octa 2 enoyl CoA <=> 3 Hydroxyphenyloctanoyl CoA | cytosol | - | k141_23_87 | -
3 hydroxyacyl CoA dehydrogenase  3 oxophenyoctanoyl CoA | 3 Hydroxyphenyloctanoyl CoA + NAD+ => 3 Oxophenyloctanoyl CoA + H+ + NADH | cytosol | - | - | -
Acetyl CoA C acyltransferase  3 oxophenyloctanoyl CoA | 3 Oxophenyloctanoyl CoA + CoA => Acetyl-CoA + Phenyl Hexanoyl CoA Phe C160CoA | cytosol | - | - | -
Acyl CoA dehydrogenase  Phenylhexanoyl CoA | FAD + Phenyl Hexanoyl CoA Phe C160CoA + 2 H+ <=> FADH2 + Phenyl hexa 2 enoyl CoA | cytosol | - | - | -
3 hydroxyacyl CoA dehydratase  3 hydroxyphenylhexanoyl CoA | H2O + Phenyl hexa 2 enoyl CoA <=> 3 Hydroxyphenylhexanoyl CoA | cytosol | - | k141_23_87 | -
3 hydroxyacyl CoA dehydrogenase  3 oxophenyhexanoyl CoA | 3 Hydroxyphenylhexanoyl CoA + NAD+ => 3 Oxophenylhexanoyl CoA + H+ + NADH | cytosol | - | - | -
Acetyl CoA C acyltransferase  3 oxophenylhexanoyl CoA | 3 Oxophenylhexanoyl CoA + CoA => Acetyl-CoA + 4 Phenyl butyryl CoA Phe C4CoA | cytosol | - | - | -
Acyl CoA dehydrogenase  Phenylbutyryl CoA | FAD + 4 Phenyl butyryl CoA Phe C4CoA + 2 H+ <=> FADH2 + 4 Phenyl but 2 enoyl CoA | cytosol | - | - | -
3 hydroxyacyl CoA dehydratase  3 hydroxyphenylbutyryl CoA | H2O + 4 Phenyl but 2 enoyl CoA <=> 3 Hydroxyphenylbutanoyl CoA | cytosol | - | k141_23_87 | -
3 hydroxyacyl CoA dehydrogenase  3 oxophenybutyryl CoA | 3 Hydroxyphenylbutanoyl CoA + NAD+ => 3 Oxophenylbutanoyl CoA + H+ + NADH | cytosol | - | - | -
3 hydroxyacyl CoA dehydratase  3 hydroxyphenylheptanoyl CoA | H2O + Phenyl hepta 2 enoyl CoA <=> 3 Hydroxyphenylheptanoyl CoA | cytosol | - | k141_23_87 | -
3 hydroxyacyl CoA dehydrogenase  3 oxophenyheptanoyl CoA | 3 Hydroxyphenylheptanoyl CoA + NAD+ => 3 Oxophenylheptanoyl CoA + H+ + NADH | cytosol | - | - | -
3 hydroxyacyl CoA dehydratase  3 hydroxyphenylpentanoyl CoA | H2O + Phenyl pent 2 enoyl CoA <=> 3 Hydroxyphenylpentanoyl CoA | cytosol | - | k141_23_87 | -
3 hydroxyacyl CoA dehydrogenase  3 oxophenypentanoyl CoA | 3 Hydroxyphenylpentanoyl CoA + NAD+ => 3 Oxophenylpentanoyl CoA + H+ + NADH | cytosol | - | - | -
3 hydroxyacyl CoA dehydratase  3 hydroxy 6 acetylthiohexanoyl CoA | 6 acetylthiohex 2 enoyl CoA + H2O <=> 3 Hydroxy 6 acetylthiohexanoyl CoA | cytosol | - | k141_23_87 | -
3 hydroxyacyl CoA dehydrogenase  3 oxo 6acetylthiohexanoyl CoA | 3 Hydroxy 6 acetylthiohexanoyl CoA + NAD+ => 3 Oxo 6 acetylthiohexanoyl CoA + H+ + NADH | cytosol | - | - | -
Acetyl CoA C acyltransferase  3 oxo 6 acetylthiohexanoyl CoA | 3 Oxo 6 acetylthiohexanoyl CoA + CoA => 4 Acetylthiobutanoyl CoA + Acetyl-CoA | cytosol | - | - | -
Acyl CoA dehydrogenase  4 acetylthiobutanoyl CoA | 4 Acetylthiobutanoyl CoA + FAD + 2 H+ <=> 4 acetylthiobut 2 enoyl CoA + FADH2 | cytosol | - | - | -
3 hydroxyacyl CoA dehydratase  3 hydroxy 4 acetylthiobutanoyl CoA | 4 acetylthiobut 2 enoyl CoA + H2O <=> 3 Hydroxy 4 acetylthiobutanyl CoA | cytosol | - | k141_23_87 | -
3 hydroxyacyl CoA dehydratase  3 hydroxy  7Z  tetradecenyl CoA | S 3 hydroxy 7Z tetradecenyl CoA <=> H2O + Trans cis tetradeca 2 7 dienoyl CoA | cytosol | - | k141_23_87 | -
3 hydroxyacyl CoA dehydratase  3 hydroxy  5Z  dodedecenyl CoA | S 3 hydroxy 5Z dodedecenyl CoA <=> Trans cis dodedeca 2 5 dienoyl CoA + H2O | cytosol | - | k141_23_87 | -
3 hydroxyacyl CoA dehydratase  3 hydroxy  5Z  tetradecenyl CoA | 3-hydroxy-(5Z)-dodecenoyl-CoA <=> H2O + Trans cis tetradeca 2 5 dienoyl CoA | cytosol | - | k141_23_87 | -
3 hydroxyacyl CoA dehydratase  3 hydroxy  5Z 8Z  tetradec dienyl CoA | S 3 hydroxy 5Z 8Z tetradecedienyl CoA <=> H2O + Trans cis cis tetradec 2 5 8 trienoyl CoA | cytosol | - | k141_23_87 | -
3 hydroxyacyl CoA dehydratase  3 hydroxy  6Z  dodedecenyl CoA | S 3 hydroxy 6Z dodedecenyl CoA <=> Trans cis dodedec 2 6 dienoyl CoA + H2O | cytosol | - | k141_23_87 | -
3 hydroxyacyl CoA dehydratase  3 hydroxy  4Z  decenyl CoA | 3 Hydroxy 4Z decenoyl CoA <=> 2 trans 4 cis decadienoyl CoA + H2O | cytosol | - | k141_23_87 | -
Linoleoyl-CoA hydrolase (18:2(9Z,12Z)) | H2O + Linoleic coenzyme A => CoA + H+ + Linoleic acid (all cis C18:2) n-6 | cytosol | 3.1.2.2 | - | -
Fatty acid  CoA ligase  tetradecenoate | ATP + CoA + Tetradecenoate (n-C14:1) => AMP + Diphosphate + Tetradecenoyl-CoA (n-C14:1CoA) | cytosol | 6.2.1.3 | k141_11_44 or k141_15_132 or k141_46_119 or k141_74_346 or k141_88_198 | -
Fatty acid  CoA ligase  hexanoate | ATP + CoA + Hexanoate (n-C6:0) => AMP + Hexanoyl-CoA (n-C6:0CoA) + Diphosphate | cytosol | - | k141_46_119 | -
FAD_11 | CoA + FAD + NAD+ + Octanoyl-CoA (n-C8:0CoA) + 2 H+ => Acetyl-CoA + FADH2 + Hexacosanoyl-CoA + NADH | cytosol | - | - | -
FAD_12 | CoA + FAD + Hexacosanoyl-CoA + NAD+ => Acetyl-CoA + Butanoyl-CoA + FADH2 + NADH + 2 H+ | cytosol | - | - | -
FAD_13 | Butanoyl-CoA + CoA + FAD + 3 H2O + NAD+ => 2 Acetyl-CoA + FADH2 + 3 H+ + NADH | cytosol | - | - | -
Fatty acid oxidation (n-C16:0) | ATP + 8 CoA + 7 FAD + 7 H2O + Hexadecanoate (n-C16:0) + 7 NAD+ => 8 Acetyl-CoA + AMP + 7 FADH2 + 7 H+ + 7 NADH + Diphosphate | cytosol | - | - | -
Fatty acid synthase  n C120 | Decanoate (n-C10:0) + 3 H+ + Malonyl CoA + 2 NADPH => CO2 + CoA + Dodecanoate (n-C12:0) + H2O + 2 NADP+ | cytosol | 2.3.1.85 | - | -
Fatty acid synthase  n C140 | Dodecanoate (n-C12:0) + 3 H+ + Malonyl CoA + 2 NADPH => CO2 + CoA + H2O + 2 NADP+ + Tetradecanoate (n-C14:0) | cytosol | 2.3.1.85 | k141_63_35 | -
Fatty acid oxidation (tetradecanoate) | ATP + 7 CoA + 6 FAD + 6 H2O + 6 NAD+ + Tetradecanoate (n-C14:0) => 7 Acetyl-CoA + AMP + 6 FADH2 + 6 H+ + 6 NADH + Diphosphate | cytosol | - | - | -
Long-Chain-Fatty-Acid Coenzyme A Ligase | ATP + CoA + Dodecanoate (n-C12:0) => AMP + Dodecanoyl-CoA (n-C12:0CoA) + Diphosphate | cytosol | - | k141_15_132 or k141_46_119 or k141_74_346 or k141_88_198 | -
3 hydroxyacyl CoA dehydrogenase  3 oxo  7Z  tetradecenyl CoA | S 3 hydroxy 7Z tetradecenyl CoA + NAD+ => 3 oxo 7Z tetradecenyl CoA + H+ + NADH | cytosol | - | - | -
3 hydroxyacyl CoA dehydrogenase  3 oxo  5Z  dodedecenyl CoA | S 3 hydroxy 5Z dodedecenyl CoA + NAD+ => 3 oxo 5Z dodedecenyl CoA + H+ + NADH | cytosol | - | - | -
Acetyl CoA C acyltransferase  cis dec 3 enoyl CoA  C101d3 | 3 oxo 5Z dodedecenyl CoA + CoA => Acetyl-CoA + 1-decanoyl-CoA | cytosol | - | - | -
Decenyl coa cis trans isomerization  cis dec 3 enoyl CoA | 1-decanoyl-CoA => Trans-Dec-2-enoyl-CoA + H+ | cytosol | - | - | -
3 hydroxyacyl CoA dehydrogenase  3 oxo  5Z  tetradecenyl CoA | 3-hydroxy-(5Z)-dodecenoyl-CoA + NAD+ => 3 oxo 5Z tetradecenyl CoA + H+ + NADH | cytosol | - | - | -
3 hydroxyacyl CoA dehydrogenase  3 oxo  5Z 8Z  tetradec dienyl CoA | S 3 hydroxy 5Z 8Z tetradecedienyl CoA + NAD+ => 3 oxo 5Z 8Z tetradec dienyl CoA + H+ + NADH | cytosol | - | - | -
Acetyl CoA C acyltransferase  cis cis dodedec 3 6 dienoyl CoA | 3 oxo 5Z 8Z tetradec dienyl CoA + CoA => Acetyl-CoA + Cis cis dodedec 3 6 dienoyl CoA | cytosol | - | - | -
Cis trans isomerization  cis trans isomerization  3Z 6Z dodec dienoyl CoA | Cis cis dodedec 3 6 dienoyl CoA => Trans cis dodedec 2 6 dienoyl CoA | cytosol | - | - | -
3 hydroxyacyl CoA dehydrogenase  3 oxo  6Z  dodedecenyl CoA | S 3 hydroxy 6Z dodedecenyl CoA + NAD+ => 3 oxo 6Z dodedecenyl CoA + H+ + NADH | cytosol | - | - | -
3 hydroxyacyl CoA dehydrogenase  3 oxo  4Z  decenyl CoA | 3 Hydroxy 4Z decenoyl CoA + NAD+ => 3 oxo 4Z decenoyl CoA + H+ + NADH | cytosol | - | - | -
Palmitoyl Coenzyme A Hydrolase | H2O + Vaccenyl coenzyme A => CoA + H+ + Vaccenic acid | cytosol | - | - | -
Malonyl-CoA Decarboxylase cytoplasmic | H+ + Malonyl CoA => Acetyl-CoA + CO2 | cytosol | 4.1.1.9 | k141_23_322 and k141_71_52 and k141_74_56 | -
Fatty acid CoA thioesterase  nonanoate | H2O + Nonanoyl CoA => CoA + H+ + Nonanoate | cytosol | - | - | -
Fatty acid  CoA ligase  nonanoic acid | ATP + CoA + Nonanoate => AMP + Nonanoyl CoA + Diphosphate | cytosol | - | k141_46_119 | -

Subsystem: Fatty Acid Metabolism